De Novo Triacylglycerol Biosynthesis TG(16:0/15:0/16:1(9Z)) (SMP0151817)

Organism: Bos taurus
Category: Metabolite Pathway / Metabolic
Propagated by homology from SMP0017640

Summary:
A triglyceride (TG, triacylglycerol, TAG, or triacylglyceride) is an ester derived from glycerol and three fatty acids. Triglycerides are the main constituents of body fat in humans and other animals, as well as vegetable fat. They are also present in the blood to enable the bidirectional transference of adipose fat and blood glucose from the liver, and are a major component of human skin oils. (Wikipedia) De novo biosynthesis of triglycerides is also known as the phosphatidic acid pathway, and it is mainly associated with the liver and adipose tissue. All membrane-localized enzymes are coloured dark green in the image. First, dihydroxyacetone phosphate (or glycerone phosphate) from glycolysis is used by the cytosolic enzyme glycerol-3-phosphate dehydrogenase [NAD(+)] to synthesize sn-glycerol 3-phosphate. Second, the mitochondrial outer membrane enzyme glycerol-3-phosphate acyltransferase esterifies an acyl-group to the sn-1 position of sn-glycerol 3-phosphate to form 1-acyl-sn-glycerol 3-phosphate (lysophosphatidic acid or LPA). The next three steps are localized to the endoplasmic reticulum membrane. The enzyme 1-acyl-sn-glycerol-3-phosphate acyltransferase converts LPA into phosphatidic acid (1,2-diacyl-sn-glycerol 3-phosphate) by esterifying an acyl-group to the sn-2 position of the glycerol backbone. Next, magnesium-dependent phosphatidate phosphatase catalyzes the conversion of phosphatidic acid into diacylglycerol. Last, the enzyme diacylglycerol O-acyltransferase synthesizes triacylglycerol from diacylglycerol and a fatty acyl-CoA.

Reactions among these elements:
1. Dihydroxyacetone phosphate + NADH => Glycerol 3-phosphate + NAD; catalysed by Glycerol-3-phosphate dehydrogenase [NAD(+)], cytoplasmic (GPD1)
2. LysoPA(16:0/0:0) + Pentadecanoyl-CoA => Coenzyme A + PA(16:0/15:0); catalysed by 1-Acyl-sn-glycerol-3-phosphate acyltransferase
3. PA(16:0/15:0) + Water => DG(16:0/15:0/0:0) + Phosphate; catalysed by Phosphatidate phosphatase
4. DG(16:0/15:0/0:0) + Palmitoleyl-CoA => TG(16:0/15:0/16:1(9Z)) + Coenzyme A; catalysed by Diacylglycerol O-acyltransferase

Proteins:
Glycerol-3-phosphate dehydrogenase [NAD(+)], cytoplasmic (GPD1, Q5EA88)

Metabolites:
Coenzyme A; DG(16:0/15:0/0:0); Dihydroxyacetone phosphate; Glycerol 3-phosphate; Hydrogen Ion; LysoPA(16:0/0:0); NAD; NADH; PA(16:0/15:0); Palmitoleyl-CoA; Pentadecanoyl-CoA; Phosphate; TG(16:0/15:0/16:1(9Z)); Water

References:
PMID 16305752, PMID 16276094, PMID 11860120, PMID 19393038, PMID 11827942, PMID 12077321